Path2Models BMID000000142211: Riboflavin metabolism
Organism: Synechocystis sp. PCC 6803
10 reactions and 10 genes.
The model assigns no subsystems; reactions are grouped by the KEGG pathway of their KEGG reaction, so a group may be only a fragment of its pathway. Arrows are two-way because the pipeline did not curate directions.

- H(+) + ATP + flavin mononucleotide ⇌ diphosphate(3-) + FAD in the intracellular. ATP:FMN adenylyltransferase (EC 2.7.7.2), encoded by SYNGTS_1120 or MetaCyc_GJOT_1134_MONOMER. KEGG R00161.
- 3 H2O + GTP ⇌ 2 H(+) + diphosphate(3-) + formate + 2,5-diamino-4-hydroxy-6-(5-phosphonatoribosylamino)pyrimidine(3-) in the intracellular. GTP 7,8-8,9-dihydrolase (diphosphate-forming) (EC 3.5.4.25), encoded by SYNGTS_1615 or MetaCyc_GJOT_1635_MONOMER. KEGG R00425.
- H(+) + H2O + 2,5-diamino-4-hydroxy-6-(5-phosphonatoribosylamino)pyrimidine(3-) ⇌ NH4(+) + 5-amino-6-(5-phospho-D-ribosylamino)uracil in the intracellular. 2,5-Diamino-6-hydroxy-4-(5-phosphoribosylamino)-pyrimidine 2-aminohydrolase (EC 3.5.4.26), encoded by SYNGTS_2332 or MetaCyc_GJOT_2373_MONOMER. KEGG R03459.
- H(+) + 5-amino-6-(5-phospho-D-ribosylamino)uracil + NADPH ⇌ 5-amino-6-(5-phospho-D-ribitylamino)uracil + NADP(+) in the intracellular. 5-amino-6-(5-phosphoribitylamino)uracil:NADP+ 1'-oxidoreductase (EC 1.1.1.193), encoded by SYNGTS_2332 or MetaCyc_GJOT_2373_MONOMER. KEGG R03458.
- 5-amino-6-(D-ribitylamino)uracil + phosphate ⇌ 5-amino-6-(5-phospho-D-ribitylamino)uracil + H2O in the intracellular. R07280 (EC 3.1.3.-), no gene assigned. KEGG R07280.
- H(+) + 1-deoxy-L-glycero-tetrulose 4-phosphate + formate ⇌ D-ribulose 5-phosphate(2-) in the intracellular. D-ribulose 5-phosphate formate-lyase (L-3,4-dihydroxybutan-2-one 4-phosphate-forming) (EC 4.1.99.12), encoded by SYNGTS_1615 or MetaCyc_GJOT_1635_MONOMER. KEGG R07281.
- H(+) + flavin mononucleotide + ADP ⇌ riboflavin + ATP in the intracellular. ATP:riboflavin 5'-phosphotransferase (EC 2.7.1.26), encoded by SYNGTS_1120 or MetaCyc_GJOT_1134_MONOMER. KEGG R00549.
- H(+) + riboflavin + 5-amino-6-(D-ribitylamino)uracil ⇌ H(+) + 2 6,7-dimethyl-8-(1-D-ribityl)lumazine in the intracellular. 6,7-Dimethyl-8-(1-D-ribityl)lumazine:6,7-dimethyl-8-(1-D-ribityl)lumazine 2,3-butanediyltransferase (EC 2.5.1.9), encoded by SYNGTS_2064 or MetaCyc_GJOT_2094_MONOMER. KEGG R00066.
- H(+) + 6,7-dimethyl-8-(1-D-ribityl)lumazine + 2 H2O + phosphate ⇌ H(+) + 1-deoxy-L-glycero-tetrulose 4-phosphate + 5-amino-6-(D-ribitylamino)uracil in the intracellular. 5-amino-6-(D-ribitylamino)uracil butanedionetransferase (EC 2.5.1.78, 2.5.1.9), encoded by SYNGTS_0993 or MetaCyc_GJOT_1004_MONOMER. KEGG R04457.
- H(+) + CDP + flavin mononucleotide ⇌ riboflavin + CTP(3-) in the intracellular. CTP:riboflavin 5'-phosphotransferase (EC 2.7.1.161), encoded by SYNGTS_1120. KEGG R08574.